Oxidative Phosphorylation in Saccharomyces cerevisiae S288C
Subsystem of Model Exported from COBRA Toolbox (rangel10/tesis-repo), a genome-scale metabolic model of Saccharomyces cerevisiae S288C. It holds 19 reactions and 75 genes.

1. ATP synthase  Golgi Apparatus (ATPS3g), EC 3.6.3.14
   ADP [Golgi apparatus] + 3 H+ [cytoplasm] + Phosphate [Golgi apparatus] => ATP [Golgi apparatus] + H2O [Golgi apparatus] + 2 H+ [Golgi apparatus]
   Genes: VMA2 and VMA1 and VMA3 and VMA8 and VMA7 and VMA16 and VMA10 and VMA5 and VMA6 and STV1 and VMA4 and VMA11 and VMA13

2. ATP synthase  mitochondrial (ATPS3m), EC 3.6.3.14
   ADP [mitochondrion] + 3 H+ [cytoplasm] + Phosphate [mitochondrion] => ATP [mitochondrion] + H2O [mitochondrion] + 2 H+ [mitochondrion]
   Genes: (ATP8 and ATP6 and OLI1 and ATP1 and ATP3 and ATP16 and INH1 and ATP5 and ATP17 and ATP2 and ATP7 and ATP14 and ATP18 and ATP4 and ATP15) or (ATP8 and ATP6 and OLI1 and ATP1 and ATP3 and ATP16 and INH1 and ATP5 and TIM11 and ATP17 and ATP2 and ATP7 and ATP14 and ATP18 and ATP19 and ATP4 and ATP15 and ATP20)

3. ATP synthase  vacuole (ATPS3v), EC 3.6.3.14
   ADP [vacuole] + 3 H+ [cytoplasm] + Phosphate [vacuole] => ATP [vacuole] + H2O [vacuole] + 2 H+ [vacuole]
   Genes: VMA2 and VMA1 and VMA3 and VMA8 and VMA7 and VMA16 and VMA10 and VMA5 and VMA6 and VPH1 and VMA4 and VMA11 and VMA13

4. Formate  dehydrogenase  cytosolicmitochondrial (FDNG), EC 1.2.2.1
   Formate [cytoplasm] + H+ [cytoplasm] + Ubiquinone 6 [mitochondrion] => CO2 [cytoplasm] + Ubiquinol 6 [mitochondrion]

5. Fumarase (FUM), EC 4.2.1.2
   Fumarate + H2O <=> L-Malate  (cytoplasm)
   Genes: FUM1

6. Malate dehydrogenase (MDH), EC 1.1.1.299, 1.1.1.37
   L-Malate + Nicotinamide adenine dinucleotide <=> H+ + Nicotinamide adenine dinucleotide - reduced + Oxaloacetate  (cytoplasm)
   Genes: MDH2

7. Malate dehydrogenase  peroxisomal (MDHp), EC 1.1.1.299, 1.1.1.37
   L-Malate + Nicotinamide adenine dinucleotide <=> H+ + Nicotinamide adenine dinucleotide - reduced + Oxaloacetate  (peroxisome)
   Genes: MDH3

8. NADH dehydrogenase  cytosolicmitochondrial (NADH2_u6cm), EC 1.6.99.3
   H+ [cytoplasm] + Nicotinamide adenine dinucleotide - reduced [cytoplasm] + Ubiquinone 6 [mitochondrion] => Nicotinamide adenine dinucleotide [cytoplasm] + Ubiquinol 6 [mitochondrion]
   Genes: NDE1 or NDE2

9. NADH dehydrogenase  mitochondrial (NADH2_u6m), EC 1.6.99.3
   H+ + Nicotinamide adenine dinucleotide - reduced + Ubiquinone 6 => Nicotinamide adenine dinucleotide + Ubiquinol 6  (mitochondrion)
   Genes: NDI1 or ACP1

10. Inorganic diphosphatase (PPA), EC 3.6.1.1
   H2O + Diphosphate => H+ + 2 Phosphate  (cytoplasm)
   Genes: IPP1

11. Inorganic diphosphatase (PPAm), EC 3.6.1.1
   H2O + Diphosphate => H+ + 2 Phosphate  (mitochondrion)
   Genes: PPA2

12. Succinate dehydrogenase  ubiquinone 6   mitochondrial (SUCD3_u6m), EC 1.3.5.1
   Flavin adenine dinucleotide reduced + Ubiquinone 6 <=> Flavin adenine dinucleotide oxidized + Ubiquinol 6  (mitochondrion)
   Genes: (SDH4 and SDH3 and SDH1 and SDH2) or (SDH3 and SDH1 and SDH2 and SHH4) or (SDH4 and SDH1 and SDH2 and SHH3) or (SDH4 and SDH9 and SDH3 and SDH2)

13. Cytochrome c peroxidase  mitochondrial (CCP2m)
   2 Ferrocytochrome c C42H53FeN8O6S2 + Hydrogen peroxide => 2 Ferricytochrome c C42H52FeN8O6S2 + 2 H2O  (mitochondrion)
   Genes: (CCP1 and CYC1) or (CCP1 and CYC7)

14. Ubiquinol 6 cytochrome c reductase (CYOR_u6m)
   2 Ferricytochrome c C42H52FeN8O6S2 [mitochondrion] + 1.5 H+ [mitochondrion] + Ubiquinol 6 [mitochondrion] => 2 Ferrocytochrome c C42H53FeN8O6S2 [mitochondrion] + 1.5 H+ [cytoplasm] + Ubiquinone 6 [mitochondrion]
   Genes: (COB and COR1 and QCR7 and RIP1 and QCR6 and QCR9 and QCR10 and QCR8 and CYT1 and QCR2 and CYC7) or (COB and COR1 and QCR7 and RIP1 and QCR6 and QCR9 and QCR10 and QCR8 and CYT1 and QCR2 and CYC1)

15. Cytochrome c oxidase  mitochondrial (CYOOm)
   4 Ferrocytochrome c C42H53FeN8O6S2 [mitochondrion] + 6 H+ [mitochondrion] + O2 [mitochondrion] => 4 Ferricytochrome c C42H52FeN8O6S2 [mitochondrion] + 2 H2O [mitochondrion] + 6 H+ [cytoplasm]
   Genes: (COX1 and COX2 and COX3 and COX9 and COX4 and COX13 and COX6 and COX12 and COX8 and COX7 and COX5A and CYC7) or (COX1 and COX2 and COX3 and COX9 and COX4 and COX13 and COX6 and COX12 and COX8 and COX7 and COX5A and CYC1) or (COX1 and COX2 and COX3 and COX9 and COX4 and COX13 and COX6 and COX5B and COX12 and COX8 and COX7 and CYC1) or (COX1 and COX2 and COX3 and COX9 and COX4 and COX13 and COX6 and COX5B and COX12 and COX8 and COX7 and CYC7)

16. Fumarate reductase (FRDm), EC 1.3.5.1
   Flavin adenine dinucleotide reduced + Fumarate => Flavin adenine dinucleotide oxidized + Succinate  (mitochondrion)
   Genes: OSM1

17. Succinate dehydrogenase (SUCD1m), EC 1.3.5.1
   Flavin adenine dinucleotide oxidized + Succinate <=> Flavin adenine dinucleotide reduced + Fumarate  (mitochondrion)
   Genes: (SDH3 and SDH1 and SDH2 and SHH4) or (SDH4 and SDH1 and SDH2 and SHH3) or (SDH4 and SDH9 and SDH3 and SDH2) or (SDH4 and SDH3 and SDH1 and SDH2)

18. Fumarase  mitochondrial (FUMm), EC 4.2.1.2
   Fumarate + H2O <=> L-Malate  (mitochondrion)
   Genes: FUM1

19. Malate dehydrogenase  mitochondrial (MDHm), EC 1.1.1.299, 1.1.1.37
   L-Malate + Nicotinamide adenine dinucleotide <=> H+ + Nicotinamide adenine dinucleotide - reduced + Oxaloacetate  (mitochondrion)
   Genes: MDH1

Genes: VMA2, VMA1, VMA3, VMA8, VMA7, VMA16, VMA10, VMA5, VMA6, STV1, VMA4, VMA11, VMA13, ATP8, ATP6, OLI1, ATP1, ATP3, ATP16, INH1, ATP5, ATP17, ATP2, ATP7, ATP14, ATP18, ATP4, ATP15, TIM11, ATP19, ATP20, VPH1, CCP1, CYC1, CYC7, COX1, COX2, COX3, COX9, COX4, COX13, COX6, COX12, COX8, COX7, COX5A, COX5B, COB, COR1, QCR7, RIP1, QCR6, QCR9, QCR10, QCR8, CYT1, QCR2, OSM1, FUM1, MDH2, MDH1, MDH3, NDE1, NDE2, NDI1, ACP1, IPP1, PPA2, SDH3, SDH1, SDH2, SHH4, SDH4, SHH3, SDH9